Lactobacillus reuteri strain 609l (Tjmoutinho/Lactobacillus): Naphthalene degradation
Organism: Limosilactobacillus reuteri
7 reactions and 5 genes.
The model file names no subsystems; reactions are grouped by the subsystem or pathway that their identifiers have in BiGG, VMH, KEGG or MetaCyc, so a group may be only a fragment of its pathway.

- H2O + NAD + 3-Methylsalicylaldehyde <-> NADH + 2 H+ + 3-Methylsalicylate in the cytosol. rxn04723 (EC 1.2.1.-), encoded by 1598_._317_._peg_._303.
- NAD + (2-Naphthyl)methanol <-> NADH + H+ + 2-Naphthaldehyde in the cytosol. (2-naphthyl)methanol:NAD+ oxidoreductase (EC 1.1.1.1), encoded by 1598_._317_._peg_._1091 or 1598_._317_._peg_._1966 or 1598_._317_._peg_._213 or 1598_._317_._peg_._842.
- H2O + NAD + 2-Naphthaldehyde <-> NADH + 2 H+ + 2-Naphthoic acid in the cytosol. rxn04737 (EC 1.2.1.-), encoded by 1598_._317_._peg_._303.
- H2O + NAD + Salicylaldehyde <-> NADH + 2 H+ + SALC in the cytosol. salicylaldehyde:NAD+ oxidoreductase (EC 1.2.1.-, 1.2.1.65), encoded by 1598_._317_._peg_._303.
- NAD + 1-Naphthalenemethanol <-> NADH + H+ + 1-Naphthaldehyde in the cytosol. 1-hydroxymethylnaphthalene:NAD+ oxidoreductase (EC 1.1.1.1), encoded by 1598_._317_._peg_._1091 or 1598_._317_._peg_._1966 or 1598_._317_._peg_._213 or 1598_._317_._peg_._842.
- H2O + NAD + 1-Naphthaldehyde <-> NADH + 2 H+ + 1-Naphthoic acid in the cytosol. rxn04727 (EC 1.2.1.-), encoded by 1598_._317_._peg_._303.
- H2O + NAD + 4-Hydroxymethylsalicylaldehyde <-> NADH + 2 H+ + 4-Hydroxymethylsalicylate in the cytosol. rxn04744 (EC 1.2.1.-), encoded by 1598_._317_._peg_._303.

Genes: 1598_._317_._peg_._303, 1598_._317_._peg_._1091, 1598_._317_._peg_._1966, 1598_._317_._peg_._213, 1598_._317_._peg_._842